Cell wall biosynthesis in Helicobacter pylori NQ4200
Subsystem of AGORA2 Helicobacter pylori NQ4200, a genome-scale metabolic model of Helicobacter pylori NQ4200, version 2.01. It holds 35 reactions and 26 genes.
Reactions are grouped by the subsystem they have in other AGORA2 strains.

reaction | equation | compartment | EC | gene rule | PMID
R07384 | CMP + 2 H+ + Plasmenylethanolamine <-> 1-Alkenyl-2-acylglycerol + CDP-ethanolamine(1-) | cytoplasm | - | AYS60_RS02625 or WP_000967111.1 | -
Ethanolamine ammonia-lyase | Ethanolamine -> Acetaldehyde + Ammonium | cytoplasm | 4.3.1.7 | WP_000893804.1 or AYS60_RS02065 | -
glucosamine-1-phosphate N-acetyltransferase | Acetyl-CoA + D-Glucosamine 1-phosphate -> N-Acetyl-D-glucosamine 1-phosphate + CoA + H+ | cytoplasm | 2.3.1.157 | 992024.3.727_5_4.peg | -
glutamine synthetase (uaaAgld) | ATP + Ammonium + Undecaprenyl-diphospho-N-acetylmuramoyl-(N-acetylglucosamine)-L-alanyl-D-glutamyl-L-lysyl-D-alanyl-D-alanine -> ADP + H+ + phosphate + Undecaprenyl-diphospho-N-acetylmuramoyl-(N-acetylglucosamine)-L-alanyl-D-glutaminyl-L-lysyl-D-alanyl-D-alanine | cytoplasm | 6.3.1.2 | AYS60_RS02720 | -
Hexadecanoyl(palmitoyl)-glycerol-3-phosphate O-acyltransferase | Glycerol 3-phosphate + fa6coa,Iso-C16:0 CoA Isohexadecanoyl-CoA <-> 1-hexadecanoyl-sn-glycerol 3-phosphate + CoA | cytoplasm | - | WP_001873444.1 or (AYS60_RS00465 and AYS60_RS06575) | -
phosphoglucosamine mutase | D-Glucosamine 1-phosphate <-> D-Glucosamine 6-phosphate | cytoplasm | 5.4.2.10 | 992024.3.1154_3.peg or 992024.3.1572_3.peg | -
Stearoyl-glycerol-3-phosphate O-acyltransferase | Glycerol 3-phosphate + Stearoyl-CoA (n-C18:0CoA) -> 1-octadecanoyl-sn-glycerol 3-phosphate + CoA | cytoplasm | - | WP_001873444.1 or (AYS60_RS00465 and AYS60_RS06575) | -
Tetradecanoyl-CoA(myristoyl)-glycerol-3-phosphate O-acyltransferase | Glycerol 3-phosphate + Tetradecanoyl-CoA (n-C14:0CoA) <-> 1-tetradecanoyl-sn-glycerol 3-phosphate + CoA | cytoplasm | - | WP_001873444.1 or (AYS60_RS00465 and AYS60_RS06575) | -
DTDP-4-Dehydrorhamnose 3, 5-Epimerase | dTDP-4-dehydro-6-deoxy-alpha-D-glucose(2-) -> dTDP-4-dehydro-6-deoxy-L-mannose(2-) | cytoplasm | 5.1.3.13 | - | -
myristoyl-lipoteichoic acid synthesis (n=24), linked, N-acetylglucosamine substituted | Myristoyllipoteichoic acid (n=24), linked, unsubstituted + 24 UDP-N-acetyl-alpha-D-glucosamine(2-) <-> 24 H+ + Myristoyllipoteichoic acid (n=24), linked, N-acetyl-D-glucosamine + 24 UDP | cytoplasm | 2.7.8.- | AYS60_RS07185 | -
palmitoyl-lipoteichoic acid synthesis (n=24), linked, N-acetylglucosamine substituted | Palmitoyllipoteichoic acid (n=24), linked, unsubstituted + 24 UDP-N-acetyl-alpha-D-glucosamine(2-) <-> 24 H+ + Palmitoyllipoteichoic acid (n=24), linked, N-acetyl-D-glucosamine + 24 UDP | cytoplasm | 2.7.8.- | AYS60_RS07185 | -
stearoyl-lipoteichoic acid synthesis (n=24), linked, N-acetylglucosamine substituted | Stearoyllipoteichoic acid (n=24), linked, unsubstituted + 24 UDP-N-acetyl-alpha-D-glucosamine(2-) <-> 24 H+ + Stearoyllipoteichoic acid (n=24), linked, N-acetyl-D-glucosamine + 24 UDP | cytoplasm | 2.7.8.- | AYS60_RS07185 | -
anteisopentadecanoyl-lipoteichoic acid synthesis (n=24), linked, N-acetylglucosamine substituted | Anteisopentadecanoyllipoteichoic acid (n=24), linked, unsubstituted + 24 UDP-N-acetyl-alpha-D-glucosamine(2-) <-> Anteisopentadecanoyllipoteichoic acid (n=24), linked, N-acetyl-D-glucosamine + 24 H+ + 24 UDP | cytoplasm | 2.7.8.- | AYS60_RS07185 | -
anteisoheptadecanoyl-lipoteichoic acid synthesis (n=24), linked, N-acetylglucosamine substituted | Anteisoheptadecanoyllipoteichoic acid (n=24), linked, unsubstituted + 24 UDP-N-acetyl-alpha-D-glucosamine(2-) <-> Anteisoheptadecanoyllipoteichoic acid (n=24), linked, N-acetyl-D-glucosamine + 24 H+ + 24 UDP | cytoplasm | 2.7.8.- | AYS60_RS07185 | -
isotetradecanoyl-lipoteichoic acid synthesis (n=24), linked, N-acetylglucosamine substituted | Isotetradecanoyllipoteichoic acid (n=24), linked, unsubstituted + 24 UDP-N-acetyl-alpha-D-glucosamine(2-) <-> 24 H+ + Isotetradecanoyllipoteichoic acid (n=24), linked, N-acetyl-D-glucosamine + 24 UDP | cytoplasm | 2.7.8.- | AYS60_RS07185 | -
isopentadecanoyl-lipoteichoic acid synthesis (n=24), linked, N-acetylglucosamine substituted | Isopentadecanoyllipoteichoic acid (n=24), linked, unsubstituted + 24 UDP-N-acetyl-alpha-D-glucosamine(2-) <-> 24 H+ + Isopentadecanoyllipoteichoic acid (n=24), linked, N-acetyl-D-glucosamine + 24 UDP | cytoplasm | 2.7.8.- | AYS60_RS07185 | -
isohexadecanoyl-lipoteichoic acid synthesis (n=24), linked, N-acetylglucosamine substituted | Isohexadecanoyllipoteichoic acid (n=24), linked, unsubstituted + 24 UDP-N-acetyl-alpha-D-glucosamine(2-) <-> 24 H+ + Isohexadecanoyllipoteichoic acid (n=24), linked, N-acetyl-D-glucosamine + 24 UDP | cytoplasm | 2.7.8.- | AYS60_RS07185 | -
isoheptadecanoyl-lipoteichoic acid synthesis (n=24), linked, N-acetylglucosamine substituted | Isoheptadecanoyllipoteichoic acid (n=24), linked, unsubstituted + 24 UDP-N-acetyl-alpha-D-glucosamine(2-) <-> 24 H+ + Isoheptadecanoyllipoteichoic acid (n=24), linked, N-acetyl-D-glucosamine + 24 UDP | cytoplasm | 2.7.8.- | AYS60_RS07185 | -
UDP-N-acetylenolpyruvoylglucosamine reductase | H+ + NADPH + UDP-N-acetyl-3-O-(1-carboxyvinyl)-D-glucosamine -> NADP+ + UDP-N-acetylmuramate | cytoplasm | 1.1.1.158 | WP_000890966.1 or AYS60_RS06330 | -
UDP-N-acetylmuramoyl-L-alanine synthetase | L-alanine + ATP + UDP-N-acetylmuramate -> ADP + H+ + phosphate + UDP-N-acetylmuramoyl-L-alanine | cytoplasm | 6.3.2.8 | AYS60_RS03280 or WP_000897513.1 | -
UDP-N-acetylmuramoyl-L-alanyl-D-glutamate synthetase | ATP + D-Glutamate + UDP-N-acetylmuramoyl-L-alanine -> ADP + H+ + phosphate + UDP-N-acetylmuramoyl-L-alanyl-D-glutamate | cytoplasm | 6.3.2.9 | AYS60_RS02630 or WP_000703496.1 | -
UDP-N-acetylmuramoyl-L-alanyl-D-glutamate:L-lysine ligase | ATP + L-lysine + UDP-N-acetylmuramoyl-L-alanyl-D-glutamate <-> ADP + H+ + phosphate + UDP-N-acetylmuramoyl-L-alanyl-alpha-D-glutamyl-L-lysine | cytoplasm | - | AYS60_RS03945 or WP_000816524.1 | -
UDP-N-acetylmuramoyl-L-alanyl-D-glutamyl-meso-2,6-diaminopimelate synthetase | meso-2,6-Diaminoheptanedioate + ATP + UDP-N-acetylmuramoyl-L-alanyl-D-glutamate -> ADP + H+ + phosphate + UDP-N-acetylmuramoyl-L-alanyl-D-gamma-glutamyl-meso-2,6-diaminopimelate | cytoplasm | 6.3.2.13 | AYS60_RS06655 | -
UDP-N-acetylmuramoyl-L-alanyl-D-glutamyl-meso-2,6-diaminopimeloyl-D-alanyl-D-alanine synthetase | D-Alanyl-D-alanine + ATP + UDP-N-acetylmuramoyl-L-alanyl-D-gamma-glutamyl-meso-2,6-diaminopimelate -> ADP + H+ + phosphate + UDP-N-acetylmuramoyl-L-alanyl-D-glutamyl-meso-2,6-diaminopimeloyl-D-alanyl-D-alanine | cytoplasm | 6.3.2.15 | - | -
phospho-N-acetylmuramoyl-pentapeptide-transferase (meso-2,6-diaminopimelate) | Undecaprenyl phosphate + UDP-N-acetylmuramoyl-L-alanyl-D-glutamyl-meso-2,6-diaminopimeloyl-D-alanyl-D-alanine -> Undecaprenyl-diphospho-N-acetylmuramoyl-L-alanyl-D-glutamyl-meso-2,6-diaminopimeloyl-D-alanyl-D-alanine + UMP | cytoplasm | 2.7.8.13 | WP_000967111.1 or AYS60_RS02625 | -
UDP-N-acetylglucosamine-N-acetylmuramyl-(pentapeptide)pyrophosphoryl-undecaprenol N-acetylglucosamine transferase | UDP-N-acetyl-alpha-D-glucosamine(2-) + Undecaprenyl-diphospho-N-acetylmuramoyl-L-alanyl-D-glutamyl-meso-2,6-diaminopimeloyl-D-alanyl-D-alanine -> H+ + Undecaprenyl-diphospho-N-acetylmuramoyl-(N-acetylglucosamine)-L-ala-D-glu-meso-2,6-diaminopimeloyl-D-ala-D-ala + UDP | cytoplasm | 2.4.1.227 | WP_000666559.1 or AYS60_RS02300 | -
glutamine synthetase (uaagmda) | ATP + Ammonium + Undecaprenyl-diphospho-N-acetylmuramoyl-(N-acetylglucosamine)-L-ala-D-glu-meso-2,6-diaminopimeloyl-D-ala-D-ala -> ADP + H+ + phosphate + Undecaprenyl-diphospho-N-acetylmuramoyl-(N-acetylglucosamine)-L-alanyl-D-glutaminyl-meso-2,6-diaminopimeloyl-D-alanyl-D-alanine | cytoplasm | 6.3.1.2 | AYS60_RS02720 | -
Peptidoglycan subunit synthesis | Peptidoglycan polymer (n-1 subunits) + H+ + Undecaprenyl-diphospho-N-acetylmuramoyl-(N-acetylglucosamine)-L-ala-D-glu-meso-2,6-diaminopimeloyl-D-ala-D-ala -> Peptidoglycan polymer (n subunits) + CO2 + Undecaprenyl diphosphate | cytoplasm | - | AYS60_RS03150 | -
undecaprenyl-diphosphatase | H2O + Undecaprenyl diphosphate -> H+ + phosphate + Undecaprenyl phosphate | cytoplasm | 3.6.1.27 | - | -
UDP-N-acetylglucosamine:undecaprenylphosphate N-acetylglucosamine -1-phosphate transferase | UDP-N-acetyl-alpha-D-glucosamine(2-) + Undecaprenyl phosphate -> UMP + Undecaprenyl diphospho N-acetyl-glucosamine | cytoplasm | 2.7.8.33 | AYS60_RS07185 | -
phospho-N-acetylmuramoyl-pentapeptide-transferase (gamma-glutamate) | UDP-N-acetylmuramoyl-L-alanyl-gamma-D-glutamyl-L-lysyl-D-alanyl-D-alanine + Undecaprenyl phosphate -> Undecaprenyl-diphospho-N-acetylmuramoyl-L-alanyl-gamma-D-glutamyl-L-lysyl-D-alanyl-D-alanine + UMP | cytoplasm | 2.7.8.13 | WP_000967111.1 or AYS60_RS02625 | -
UDP-N-acetylglucosamine-N-acetylmuramyl-(pentapeptide)pyrophosphoryl-undecaprenol N-acetylglucosamine transferase | Undecaprenyl-diphospho-N-acetylmuramoyl-L-alanyl-gamma-D-glutamyl-L-lysyl-D-alanyl-D-alanine + UDP-N-acetyl-alpha-D-glucosamine(2-) -> H+ + Undecaprenyl-diphospho-N-acetylmuramoyl-(N-acetylglucosamine)-L-alanyl-gamma-D-glutamyl-L-lysyl-D-alanyl-D-alanine + UDP | cytoplasm | 2.4.1.227 | WP_000666559.1 or AYS60_RS02300 | -
glutamine synthetase (uaaGgla) | ATP + Ammonium + Undecaprenyl-diphospho-N-acetylmuramoyl-(N-acetylglucosamine)-L-alanyl-gamma-D-glutamyl-L-lysyl-D-alanyl-D-alanine -> ADP + H+ + phosphate + Undecaprenyl-diphospho-N-acetylmuramoyl-(N-acetylglucosamine)-L-alanyl-D-isoglutaminyl-L-lysyl-D-alanyl-D-alanine | cytoplasm | 6.3.1.2 | AYS60_RS02720 | -
Undecaprenyl diphosphate synthase | Farnesyl diphosphate + 8 Isopentenyl diphosphate -> 8 Diphosphate + Undecaprenyl diphosphate | cytoplasm | 2.5.1.31 | AYS60_RS05310 | -
URFGTT | 2-Octaprenyl-6-methoxy-1,4-benzoquinone + S-Adenosyl-L-methionine -> 2-Octaprenyl-3-methyl-6-methoxy-1,4-benzoquinone + S-Adenosyl-L-homocysteine + H+ | cytoplasm | 2.1.1.- | 992024.3.1387_13.peg | -